Cardiolipin Biosynthesis CL(22:6(4Z,7Z,10Z,13Z,16Z,19Z)/16:1(9Z)/18:4(6Z,9Z,12Z,15Z)/20:4(5Z,8Z,11Z,14Z)) (SMP0237200)

Organism: Homo sapiens
Category: Metabolite Pathway / Metabolic

Description
Cardiolipin (CL) is an important component of the inner mitochondrial membrane where it constitutes about 20% of the total lipid composition. It is essential for the optimal function of numerous enzymes that are involved in mitochondrial energy metabolism (Wikipedia). Cardiolipin biosynthesis occurs mainly in the mitochondria, but there also exists an alternative synthesis route for CDP-diacylglycerol that takes place in the endoplasmic reticulum. This second route may supplement this pathway. All membrane-localized enzymes are coloured dark green in the image. First, dihydroxyacetone phosphate (or glycerone phosphate) from glycolysis is used by the cytosolic enzyme glycerol-3-phosphate dehydrogenase [NAD(+)] to synthesize sn-glycerol 3-phosphate. Second, the mitochondrial outer membrane enzyme glycerol-3-phosphate acyltransferase esterifies an acyl-group to the sn-1 position of sn-glycerol 3-phosphate to form 1-acyl-sn-glycerol 3-phosphate (lysophosphatidic acid or LPA). Third, the enzyme 1-acyl-sn-glycerol-3-phosphate acyltransferase converts LPA into phosphatidic acid (PA or 1,2-diacyl-sn-glycerol 3-phosphate) by esterifying an acyl-group to the sn-2 position of the glycerol backbone. PA is then transferred to the inner mitochondrial membrane to continue cardiolipin synthesis. Fourth, magnesium-dependent phosphatidate cytidylyltransferase catalyzes the conversion of PA into CDP-diacylglycerol. Fifth, CDP-diacylglycerol--glycerol-3-phosphate 3-phosphatidyltransferase synthesizes phosphatidylglycerophosphate (PGP). Sixth, phosphatidylglycerophosphatase and protein-tyrosine phosphatase dephosphorylates PGP to form phosphatidylglycerol (PG). Last, cardiolipin synthase catalyzes the synthesis of cardiolipin by transferring a phosphatidyl group from a second CDP-diacylglycerol to PG. It requires a divalent metal cation cofactor.

Reactions among these elements
1. Dihydroxyacetone phosphate + NADH => Glycerol 3-phosphate + NAD; catalysed by Glycerol-3-phosphate dehydrogenase [NAD(+)], cytoplasmic (GPD1)
2. Docosahexaenoyl-CoA + Glycerol 3-phosphate => Coenzyme A + LysoPA(22:6(4Z,7Z,10Z,13Z,16Z,19Z)/0:0); catalysed by Glycerol-3-phosphate acyltransferase (GPAM)
3. LysoPA(22:6(4Z,7Z,10Z,13Z,16Z,19Z)/0:0) + Palmitoleyl-CoA => PA(22:6(4Z,7Z,10Z,13Z,16Z,19Z)/16:1(9Z)) + Coenzyme A; catalysed by 1-Acyl-sn-glycerol-3-phosphate acyltransferase epsilon (AGPAT5)
4. Cytidine triphosphate + PA(22:6(4Z,7Z,10Z,13Z,16Z,19Z)/16:1(9Z)) => Pyrophosphate + CDP-DG(22:6(4Z,7Z,10Z,13Z,16Z,19Z)/16:1(9Z)); catalysed by Phosphatidate cytidylyltransferase 2 (CDS2)
5. CDP-DG(22:6(4Z,7Z,10Z,13Z,16Z,19Z)/16:1(9Z)) + Glycerol 3-phosphate => PGP(22:6(4Z,7Z,10Z,13Z,16Z,19Z)/16:1(9Z)) + Cytidine monophosphate; catalysed by CDP-diacylglycerol--glycerol-3-phosphate 3-phosphatidyltransferase, mitochondrial (PGS1)

Proteins
Glycerol-3-phosphate dehydrogenase [NAD(+)], cytoplasmic (GPD1, P21695); 1-Acyl-sn-glycerol-3-phosphate acyltransferase epsilon (AGPAT5, Q9NUQ2); Phosphatidate cytidylyltransferase 2 (CDS2, O95674); CDP-diacylglycerol--glycerol-3-phosphate 3-phosphatidyltransferase, mitochondrial (PGS1, Q32NB8); Phosphatidylglycerophosphatase and protein-tyrosine phosphatase 1 (PTPMT1, Q8WUK0); Cardiolipin synthase (CRLS1, Q9UJA2); Glycerol-3-phosphate acyltransferase

Genes in the diagram
GPAM

Metabolites
CDP-DG(22:6(4Z,7Z,10Z,13Z,16Z,19Z)/16:1(9Z)); Coenzyme A; Cytidine monophosphate; Cytidine triphosphate; Dihydroxyacetone phosphate; Docosahexaenoyl-CoA; Glycerol 3-phosphate; Hydrogen Ion; LysoPA(22:6(4Z,7Z,10Z,13Z,16Z,19Z)/0:0); NAD; NADH; PA(22:6(4Z,7Z,10Z,13Z,16Z,19Z)/16:1(9Z)); Palmitoleyl-CoA; PG(16:0/16:0); PGP(22:6(4Z,7Z,10Z,13Z,16Z,19Z)/16:1(9Z)); Phosphate; Pyrophosphate; Water

References
PMID 16678169, PMID 21173190, PMID 22409430, PMID 18238778, PMID 16460752, PMID 24549054, PMID 7772607, PMID 14702039, PMID 17974005